One subsystem of AGORA2 Porphyromonas asaccharolytica DSM 20707, a genome-scale metabolic model of Porphyromonas asaccharolytica DSM 20707, version 2.01: 8 reactions and 6 genes.
Reactions are grouped by the subsystem they have in other AGORA2 strains.

1. glycogen phosphorylase
   Glycogen + phosphate -> D-Glucose 1-phosphate  (cytoplasm)
   Genes: g.3543.peg.1189
   MetaNetX MNXR93939

2. 3 phospho D glyceroyl phosphate alpha D glucose 1 phosphate 6 phosphotransferase
   3-Phospho-D-glyceroyl phosphate + D-Glucose 1-phosphate <-> 3-Phospho-D-glycerate + Alpha-D-Glucose 1,6-bisphosphate  (cytoplasm)
   Genes: g.3543.peg.472
   MetaNetX MNXR33785

3. maltose trehalose isomerase, EC 5.4.99.16
   Trehalose <-> Maltose  (cytoplasm)
   Genes: g.3543.peg.1034 or g.3543.peg.1456
   MetaNetX MNXR3648

4. Amylomaltase (maltotriose), EC 2.4.1.25
   Maltose + maltotriose -> D-glucose + Maltotetraose  (cytoplasm)
   Genes: g.3543.peg.1216
   MetaNetX MNXR94163

5. Amylomaltase (maltotetraose), EC 2.4.1.25
   Maltose + Maltotetraose -> D-glucose + maltopentaose  (cytoplasm)
   Genes: g.3543.peg.1216
   MetaNetX MNXR94164

6. Amylomaltase (maltopentaose), EC 2.4.1.25
   Maltose + maltopentaose -> D-glucose + Maltohexaose  (cytoplasm)
   Genes: g.3543.peg.1216
   MetaNetX MNXR94165

7. Amylomaltase (maltohexaose), EC 2.4.1.25
   Maltose + Maltohexaose -> D-glucose + maltoheptaose  (cytoplasm)
   Genes: g.3543.peg.1216
   MetaNetX MNXR94166

8. maltose O-acetyltransferase, EC 2.3.1.79
   Acetyl-CoA + Maltose <-> Acetyl-maltose + CoA  (cytoplasm)
   Genes: g.3543.peg.515
   MetaNetX MNXR3392

Genes: g.3543.peg.1216, g.3543.peg.472, g.3543.peg.1189, g.3543.peg.515, g.3543.peg.1034, g.3543.peg.1456

Subsystem: Starch and sucrose metabolism